ATP-driven transport in an organism or community that the file does not name
Subsystem of SRR9274744.asm1 (Gibbons-Lab/2021_microbiome_course_data), a genome-scale metabolic model of an organism or community that the file does not name. It holds 10 reactions and 7 genes.
The model file names no subsystems; reactions are grouped by the subsystem or pathway that their identifiers have in BiGG, VMH, KEGG or MetaCyc, so a group may be only a fragment of its pathway.

reaction | equation | compartment | EC | gene rule | PMID
L-arginine transport via ABC system | L-Arginine [extracellular space] + ATP [cytosol] + H2O [cytosol] -> ADP [cytosol] + L-Arginine [cytosol] + H+ [cytosol] + Phosphate [cytosol] | several | 3.6.3.21 | k141_61_57 or k141_61_91 or k141_63_29 or k141_86_89 or k141_8_47 | -
L-asparagine transport via ABC system | L-Asparagine [extracellular space] + ATP [cytosol] + H2O [cytosol] -> ADP [cytosol] + L-Asparagine [cytosol] + H+ [cytosol] + Phosphate [cytosol] | several | - | k141_61_91 or k141_63_29 or k141_86_89 | -
Glycine transport via ABC system | ATP [cytosol] + Glycine [extracellular space] + H2O [cytosol] -> ADP [cytosol] + Glycine [cytosol] + H+ [cytosol] + Phosphate [cytosol] | several | - | k141_61_91 or k141_63_29 or k141_86_89 | -
L-lysine transport via ABC system | ATP [cytosol] + H2O [cytosol] + L-Lysine [extracellular space] -> ADP [cytosol] + H+ [cytosol] + L-Lysine [cytosol] + Phosphate [cytosol] | several | 3.6.3.21 | k141_61_91 or k141_63_29 or k141_86_89 | -
NAabc | ATP [cytosol] + H2O [cytosol] + Sodium [extracellular space] -> ADP [cytosol] + H+ [cytosol] + Sodium [cytosol] + Phosphate [cytosol] | several | - | k141_78_134 | -
PHEabc | ATP [cytosol] + H2O [cytosol] + L-Phenylalanine [extracellular space] -> ADP [cytosol] + H+ [cytosol] + L-Phenylalanine [cytosol] + Phosphate [cytosol] | several | - | k141_61_91 or k141_63_29 or k141_86_89 | -
L-serine transport via ABC system | ATP [cytosol] + H2O [cytosol] + L-Serine [extracellular space] -> ADP [cytosol] + H+ [cytosol] + Phosphate [cytosol] + L-Serine [cytosol] | several | - | k141_61_91 or k141_63_29 or k141_86_89 | -
L-threonine transport via ABC system | ATP [cytosol] + H2O [cytosol] + L-Threonine [extracellular space] -> ADP [cytosol] + H+ [cytosol] + Phosphate [cytosol] + L-Threonine [cytosol] | several | - | k141_37_8 or k141_61_91 or k141_63_29 or k141_86_89 | -
TRPabc | ATP [cytosol] + H2O [cytosol] + L-Tryptophan [extracellular space] -> ADP [cytosol] + H+ [cytosol] + Phosphate [cytosol] + L-Tryptophan [cytosol] | several | - | k141_61_91 or k141_63_29 or k141_86_89 | -
TYRabc | ATP [cytosol] + H2O [cytosol] + L-Tyrosine [extracellular space] -> ADP [cytosol] + H+ [cytosol] + Phosphate [cytosol] + L-Tyrosine [cytosol] | several | - | k141_61_91 or k141_63_29 or k141_86_89 | -